One subsystem of AGORA2 Cutibacterium acnes HL110PA3, a genome-scale metabolic model of Cutibacterium acnes HL110PA3, version 2.01: 3 reactions and 5 genes.

reaction | equation | compartment | EC | gene rule | PMID
CDP-3,6-dideoxy-D-glucose 2-epimerase | CDP-3,6-dideoxy-D-glucose <=> CDP-3,6-dideoxy-D-mannose | cytosol | - | HMPREF9577_RS08545 | -
Glucose-1-Phosphate Thymidylyltransferase | dTTP + D-Glucose 1-phosphate + H+ => dTDP-glucose(2-) + Diphosphate | cytosol | 2.7.7.24 | HMPREF9577_RS09610 or WP_002520856.1 | -
ATP:D-ribose-5-phosphate 1-phosphotransferase | ATP + alpha-D-Ribose 5-phosphate <=> ADP + H+ + D-Ribose 1,5-bisphosphate | cytosol | - | HMPREF9577_RS02530 or WP_002533077.1 | -

Genes: HMPREF9577_RS08545, HMPREF9577_RS09610, WP_002520856.1, HMPREF9577_RS02530, WP_002533077.1

Subsystem: Nucleotide sugar metabolism